Reactions with no subsystem in an organism or community that the file does not name
Subsystem of SRR9205543.asm1 (Gibbons-Lab/2021_microbiome_course_data), a genome-scale metabolic model of an organism or community that the file does not name. It holds 46 reactions and 32 genes.

1. Aryl alcohol dehydrogenase (AALDH)
   Nicotinamide adenine dinucleotide - reduced + Phenylacetaldehyde <-> Nicotinamide adenine dinucleotide + Phenylethyl alcohol  (cytosol)

2. Phosphoadenylyl selenate reductase  thioredoxin (ADSELR)
   3'-Phosphoadenylylselenate + Reduced thioredoxin -> 2 H+ + Adenosine 3',5'-bisphosphate + Selenite + Oxidized thioredoxin  (cytosol)
   Genes: k141_29_106 or k141_39_161

3. Phosphomethylpyrimidine synthase (AHMMPS2)
   5-amino-1-(5-phospho-D-ribosyl)imidazole + S-Adenosyl-L-methionine -> 4-Amino-2-methyl-5-phosphomethylpyrimidine + Carbon monoxide + 5'-Deoxyadenosine + Formate + H+ + L-Methionine  (cytosol)
   Genes: k141_6_13

4. 4-amino-5-hydroxymethyl-2-methylpyrimidine 5-phosphotransferase (ATP) (AHMMPDPT)
   4-Amino-2-methyl-5-phosphomethylpyrimidine + ATP -> 2-Methyl-4-amino-5-hydroxymethylpyrimidine diphosphate + ADP + H+  (cytosol)

5. Biomass reaction (Growth)
   0.000223 10-Formyltetrahydrofolate + 0.513689 L-Alanine + 0.000223 S-Adenosyl-L-methionine + 0.295792 L-Arginine + 0.241055 L-Asparagine + 0.241055 L-Aspartate + 54.1248 ATP + 0.005205 Calcium + 0.005205 Chloride + 0.000576 Coenzyme A + 0.0001 Co2+ + 0.133508 CTP + 0.000709 Copper + 0.09158 L-Cysteine + 0.026166 DATP + 0.027017 DCTP + 0.027017 DGTP + 0.026166 DTTP + 0.000223 Flavin adenine dinucleotide oxidized + 0.006715 Fe2+ + 0.007808 Iron (Fe3+) + 0.26316 L-Glutamine + 0.26316 L-Glutamate + 0.612638 Glycine + 0.215096 GTP + 48.6015 H2O + 0.094738 L-Histidine + 0.290529 L-Isoleucine + 0.195193 Potassium + 0.450531 L-Leucine + 0.343161 L-Lysine + 0.153686 L-Methionine + 0.008675 Magnesium + 0.000223 5,10-Methylenetetrahydrofolate + 0.000691 Manganese + 0.0001 Menaquinol 8 + 0.001831 Nicotinamide adenine dinucleotide + 0.000447 Nicotinamide adenine dinucleotide phosphate + 0.185265 L-Phenylalanine + 0.221055 L-Proline + 0.000223 Pyridoxal 5'-phosphate + 0.000223 Riboflavin C17H20N4O6 + 0.215792 L-Serine + 0.004338 Sulfate + 0.000223 5,6,7,8-Tetrahydrofolate + 0.000223 Thiamine diphosphate + 0.253687 L-Threonine + 0.056843 L-Tryptophan + 0.137896 L-Tyrosine + 0.1 Undecaprenyl-diphospho-N-acetylmuramoyl-(N-acetylglucosamine)-L-ala-D-glu-meso-2,6-diaminopimeloyl-D-ala-D-ala + 0.144104 UTP + 0.423162 L-Valine + 0.000341 Zinc -> 53.95 ADP + 53.95 H+ + 53.9457 Phosphate + 0.773903 Diphosphate  (cytosol)

6. Anthranilate synthase (NH3) (ANSN)
   Chorismate + Ammonia -> Anthranilate + H2O + Pyruvate  (cytosol)
   Genes: k141_6_120 and k141_6_121

7. Pyruvate acetaldehydetransferase (decarboxylating) (ACLSa_1)
   2 H+ + Pyruvate + Thiamine diphosphate -> 2-(alpha-Hydroxyethyl)thiamine diphosphate + CO2  (cytosol)
   Genes: k141_5_1 and k141_74_272

8. 2-aceto-2-hydroxybutanoate synthase (ACHBS2)
   2-(alpha-Hydroxyethyl)thiamine diphosphate + 2-Oxobutanoate -> (S)-2-Aceto-2-hydroxybutanoate + H+ + Thiamine diphosphate  (cytosol)
   Genes: k141_5_1 and k141_74_272

9. PDC
   2-(alpha-Hydroxyethyl)thiamine diphosphate <-> Acetaldehyde + Thiamine diphosphate  (cytosol)

10. Acetolactate synthase (ACLSb_1)
   2-(alpha-Hydroxyethyl)thiamine diphosphate + Pyruvate -> (S)-2-Acetolactate + H+ + Thiamine diphosphate  (cytosol)
   Genes: k141_5_1 and k141_74_272

11. L-alanine dehydrogenase (ALAD_L2)
   2 H+ + Nicotinamide adenine dinucleotide - reduced + Ammonia + Pyruvate -> L-Alanine + H2O + Nicotinamide adenine dinucleotide  (cytosol)
   Genes: k141_23_194

12. L-aspartate oxidase (deaminating; oxaloacetate) (ASPO5_2)
   L-Aspartate + H2O + O2 -> Hydrogen peroxide + H+ + Ammonia + Oxaloacetate  (cytosol)
   Genes: k141_45_62

13. Catalase  periplasm (CATpp)
   2 Hydrogen peroxide -> 2 H2O + O2  (periplasm)
   Genes: k141_23_36

14. CTP synthase (NH3) (CTPS1_2)
   ATP + Ammonia + UTP -> ADP + CTP + H+ + Phosphate  (cytosol)
   Genes: k141_6_60

15. FGFT
   N2-Formyl-N1-(5-phospho-D-ribosyl)glycinamide + 2 H+ + 5,6,7,8-Tetrahydrofolate -> N1-(5-Phospho-D-ribosyl)glycinamide + H2O + 5,10-Methenyltetrahydrofolate  (cytosol)
   Genes: k141_15_43 or k141_88_58

16. Flavodoxin reductase (NADPH) (FLDR), EC 1.19.1.1
   Flavodoxin (oxidized) - obsolete + H+ + Nicotinamide adenine dinucleotide phosphate - reduced -> Flavodoxin (reduced) - obsolete + Nicotinamide adenine dinucleotide phosphate  (cytosol)
   Genes: k141_23_333 or k141_6_136

17. Aldose 1 epimerase (GALM)
   D-Galactose <-> Alpha D galactose  (cytosol)
   Genes: k141_46_53

18. Galactokinase (GALK2)
   Alpha D galactose + ATP -> ADP + Alpha-D-Galactose 1-phosphate + H+  (cytosol)
   Genes: k141_23_353

19. Glutamine synthetase (GLNS_1)
   ATP + L-Glutamate + Ammonia -> ADP + L-Glutamine + Phosphate  (cytosol)
   Genes: k141_15_114 or k141_89_80

20. Glutamyl tRNA synthetase (GLUTRS_2)
   ATP + L-Glutamate + TRNA (Glu) -> AMP + L-Glutamyl-tRNA(Glu) + Diphosphate  (cytosol)
   Genes: k141_65_71

21. Glutaredoxin reductase (GRXR), EC 1.8.4.2
   Glutaredoxin (oxidized) + 2 Reduced glutathione -> Glutaredoxin (reduced) + Oxidized glutathione  (cytosol)

22. Histidinol dehydrogenase (HISTDa_1)
   L-Histidinol + Nicotinamide adenine dinucleotide -> 2 H+ + L-Histidinal + Nicotinamide adenine dinucleotide - reduced  (cytosol)
   Genes: k141_71_152

23. Histidinal dehydrogenase (HISTDb_1)
   H2O + L-Histidinal + Nicotinamide adenine dinucleotide -> H+ + L-Histidine + Nicotinamide adenine dinucleotide - reduced  (cytosol)
   Genes: k141_71_152

24. 2C-methyl-D-erythritol 2,4 cyclodiphosphate dehydratase (FRDX) (MECDPDH3_syn)
   2-C-methyl-D-erythritol 2,4-cyclodiphosphate + 2 Reduced ferredoxin + H+ -> 2 Oxidized ferredoxin + 1-hydroxy-2-methyl-2-(E)-butenyl 4-diphosphate + H2O  (cytosol)
   Genes: k141_46_34

25. NADH peroxidase (NADHPO), EC 1.11.1.1
   Hydrogen peroxide + H+ + Nicotinamide adenine dinucleotide - reduced -> 2 H2O + Nicotinamide adenine dinucleotide  (cytosol)
   Genes: k141_29_202 or (k141_23_48 and k141_23_49)

26. NADH oxidase (NOX), EC 1.6.3.1, 1.6.3.3
   H+ + Nicotinamide adenine dinucleotide - reduced + O2 -> Hydrogen peroxide + Nicotinamide adenine dinucleotide  (cytosol)
   Genes: k141_29_202

27. Naphthoate synthase a (NPHSa)
   H+ + O-Succinylbenzoyl-CoA -> 1,4-Dihydroxy-2-naphthoyl-CoA + H2O  (cytosol)
   Genes: k141_23_87

28. Naphthoate synthase b (NPHSb)
   1,4-Dihydroxy-2-naphthoyl-CoA + H2O -> Coenzyme A + 1,4-Dihydroxy-2-naphthoate + H+  (cytosol)

29. Pyrodoxine-5-phosphate synthase a (PDX5PSa)
   Nicotinamide adenine dinucleotide + O-Phospho-4-hydroxy-L-threonine -> 2-Amino-3-oxo-4-phosphonooxybutyrate + H+ + Nicotinamide adenine dinucleotide - reduced  (cytosol)
   Genes: k141_89_118

30. Pyrodoxine-5-phosphate synthase b (PDX5PSb)
   2-Amino-3-oxo-4-phosphonooxybutyrate + H+ -> 3-Amino-2-oxopropyl phosphate + CO2  (cytosol)

31. Pyrodoxine-5-phosphate synthase c (PDX5PSc)
   3-Amino-2-oxopropyl phosphate + 1-deoxy-D-xylulose 5-phosphate <-> 2 H2O + H+ + Pyridoxine 5'-phosphate + Phosphate  (cytosol)
   Genes: k141_40_40

32. Thiazole phosphate synthesis (THZPSN2)
   S-Adenosyl-L-methionine + ATP + L-Cysteine + 1-deoxy-D-xylulose 5-phosphate + Nicotinamide adenine dinucleotide phosphate - reduced + L-Tyrosine -> 4-Methyl-5-(2-phosphoethyl)-thiazole + L-Alanine + AMP + CO2 + 4-Cresol + 5'-Deoxyadenosine + 2 H2O + H+ + L-Methionine + Nicotinamide adenine dinucleotide phosphate + Diphosphate  (cytosol)
   Genes: k141_6_12

33. Tryptophan synthase (TRPS3_1)
   C'-(3-Indolyl)-glycerol 3-phosphate -> Glyceraldehyde 3-phosphate + Indole  (cytosol)
   Genes: k141_6_119 and k141_6_125

34. Tryptophan synthase (TRPS2_1)
   Indole + L-Serine <-> H2O + L-Tryptophan  (cytosol)
   Genes: k141_6_119 and k141_6_125

35. Aromatic amino acid aminotransferase phenylalanine (araphe3)
   Indolepyruvate + L-Phenylalanine <-> Phenylpyruvate + L-Tryptophan  (cytosol)
   Genes: k141_29_185

36. Aromatic amino acid aminotransferase phenylalanine (araphe1)
   4-Methyl-2-oxopentanoate + L-Phenylalanine <-> L-Leucine + Phenylpyruvate  (cytosol)
   Genes: k141_29_185

37. Aromatic amino acid aminotransferase tryptophan (aratry1)
   4-Methyl-2-oxopentanoate + L-Tryptophan <-> Indolepyruvate + L-Leucine  (cytosol)
   Genes: k141_29_185

38. Aromatic amino acid aminotransferase tryptophan (aratry2)
   (S)-3-Methyl-2-oxopentanoate + L-Tryptophan <-> L-Isoleucine + Indolepyruvate  (cytosol)
   Genes: k141_29_185

39. Aromatic amino acid aminotransferase phenylalanine (araphe2)
   (S)-3-Methyl-2-oxopentanoate + L-Phenylalanine <-> L-Isoleucine + Phenylpyruvate  (cytosol)
   Genes: k141_29_185

40. Aromatic amino acid aminotransferase tyrosine (aratyr2)
   (S)-3-Methyl-2-oxopentanoate + L-Tyrosine <-> 3-(4-Hydroxyphenyl)pyruvate + L-Isoleucine  (cytosol)
   Genes: k141_29_185

41. Aromatic amino acid aminotransferase tyrosine (aratyr1)
   4-Methyl-2-oxopentanoate + L-Tyrosine <-> 3-(4-Hydroxyphenyl)pyruvate + L-Leucine  (cytosol)
   Genes: k141_29_185

42. Aromatic amino acid aminotransferase tyrosine (aratyr3)
   Phenylpyruvate + L-Tyrosine <-> 3-(4-Hydroxyphenyl)pyruvate + L-Phenylalanine  (cytosol)
   Genes: k141_29_185

43. Aromatic amino acid aminotransferase tyrosine (aratyr4)
   Indolepyruvate + L-Tyrosine <-> 3-(4-Hydroxyphenyl)pyruvate + L-Tryptophan  (cytosol)
   Genes: k141_29_185

44. Urease (UREA_1)
   H2O + Urea -> CO2 + 2 Ammonia  (cytosol)

45. Glycine oxidoreductase (NADH) (GOR1)
   Glyoxylate + 2 H+ + Nicotinamide adenine dinucleotide - reduced + Ammonia -> Glycine + H2O + Nicotinamide adenine dinucleotide  (cytosol)
   Genes: k141_23_194

46. Glycine oxidase (GOX)
   Glycine + H2O + O2 -> Glyoxylate + Hydrogen peroxide + H+ + Ammonia  (cytosol)
   Genes: k141_6_12